One subsystem of m_model_modified (jdtibochab/coralme-models), a genome-scale metabolic model of an organism or community that the file does not name: 3 reactions and 4 genes.

- ATP + L-Glutamate + Ammonium => ADP + L-Glutamine + H+ + Phosphate in the cytosol. glutamine synthetase (EC 6.3.1.2), encoded by CLJU_c41950.
- 2-Oxoglutarate + L-Glutamine + H+ + Nicotinamide adenine dinucleotide phosphate - reduced => 2 L-Glutamate + Nicotinamide adenine dinucleotide phosphate in the cytosol. glutamate synthase (NADPH) (EC 1.4.1.13), encoded by CLJU_c17370 and CLJU_c17380.
- L-Glutamate + H2O + Nicotinamide adenine dinucleotide phosphate <=> 2-Oxoglutarate + H+ + Nicotinamide adenine dinucleotide phosphate - reduced + Ammonium in the cytosol. glutamate dehydrogenase (NADP) (EC 1.4.1.13, 1.4.1.3, 1.4.1.4), encoded by CLJU_c02660.

Subsystem: Glutamate Metabolism